A KEGG organism pathway
Organism: Streptomyces armeniacus (Prokaryotes > Bacteria > Actinomycetota > Streptomyces)
Projected from a reference pathway through KEGG orthologs, so not all of it need apply to this organism.

Reaction sequence 1
1) Nitrate => Nitrite. Nitrite + Acceptor + H2O <=> Nitrate + Reduced acceptor (R00798, EC 1.7.99.-). Catalysed by assimilatory nitrate reductase electron transfer subunit: DVA86_21095; assimilatory nitrate reductase catalytic subunit: DVA86_21065.
2) Nitrite => Ammonia. Ammonia + 3 NAD+ + 2 H2O <=> Nitrite + 3 NADH + 3 H+ (R00787, EC 1.7.1.15). Catalysed by nitrite reductase (NADH) large subunit: DVA86_21100; nitrite reductase (NADH) small subunit: nirD (DVA86_21105).

This pathway is Nitrogen cycle - Streptomyces armeniacus.
KEGG pathway sarm01310
Class: Pathway map
